C_symbiosum (DriesClose/Validation-PaRMMoSaHN): NAD/NADP-NADH/NADPH cytosolic interconversion (yeast)
Organism: an organism or community that the file does not name
10 reactions and 3 genes.

reaction | equation | compartment | EC | gene rule | PMID
ATP:NAD+ 2'-phosphotransferase | ATP + NAD => H+ + ADP + NADP | cytosol | 2.7.1.23 | NOEMGP_07460 | -
ATP:NADH 2'-phosphotransferase | ATP + NADH => H+ + ADP + NADPH | cytosol | 2.7.1.86, 2.7.1.96 | NOEMGP_07460 or NOEMGP_16130 | -
D-glucose-6-phosphate:NADP+ 1-oxidoreductase | NADP + D-glucose-6-phosphate <=> H+ + NADPH + 6-phospho-D-glucono-1-5-lactone | cytosol | 1.1.1.49 | NOEMGP_11825 | -
beta-D-Glucose-6-phosphate:NADP+ 1-oxoreductase | NADP + beta-D-Glucose 6-phosphate <=> H+ + NADPH + 6-phospho-D-glucono-1-5-lactone | cytosol | 1.1.1.49 | NOEMGP_11825 | -
D-glucose-6-phosphate:NADP+ 1-oxidoreductase | NADP + 6-O-phosphonato-alpha-D-glucopyranose <=> H+ + NADPH + 6-phospho-D-glucono-1-5-lactone | cytosol | 1.1.1.49 | NOEMGP_11825 | -
NAD kinase (GTP) | NAD + GTP => H+ + NADP + GDP | cytosol | 2.7.1.23 | NOEMGP_07460 | -
NAD kinase (dATP) | NAD + dATP => H+ + NADP + dADP | cytosol | 2.7.1.23 | NOEMGP_07460 | -
NAD kinase (dGTP) | NAD + dGTP => H+ + NADP + dGDP | cytosol | 2.7.1.23 | NOEMGP_07460 | -
NAD kinase (dCTP) | NAD + dCTP => H+ + NADP + dCDP | cytosol | 2.7.1.23 | NOEMGP_07460 | -
NAD kinase (dTTP) | NAD + TTP => H+ + NADP + dTDP | cytosol | 2.7.1.23 | NOEMGP_07460 | -